One subsystem of Path2Models BMID000000140581, a genome-scale metabolic model of Rhodopseudomonas palustris (strain BisB18): 4 reactions and 1 gene.
The model assigns no subsystems; reactions are grouped by the KEGG pathway of their KEGG reaction, so a group may be only a fragment of its pathway. Arrows are two-way because the pipeline did not curate directions.

1. R06883, EC 1.14.-.-
   H2O + 1,2-bis(4-hydroxyphenyl)propan-2-ol + NAD(+) <=> H(+) + NADH(2-) + bisphenol A + dioxygen  (intracellular)
   Genes: RPC_4264

2. R06888, EC 1.14.-.-
   H2O + 2,3-Bis(4-hydroxyphenyl)-1,2-propanediol + NAD(+) <=> H(+) + NADH(2-) + 2,2-bis(4-hydroxyphenyl)-1-propanol + dioxygen  (intracellular)
   Genes: RPC_4264

3. R09102, EC 1.14.-.-
   Bis(4-hydroxyphenyl)methane <=> Bis(4-hydroxyphenyl)methanol  (intracellular)
   Genes: RPC_4264

4. R09104, EC 1.14.-.-
   4,4'-Dihydroxybenzophenone <=> 4-Hydroxyphenyl-4-hydroxybenzoate  (intracellular)
   Genes: RPC_4264

Subsystem: Bisphenol degradation